A KEGG organism pathway
Organism: Cobetia sp. D5 (Prokaryotes > Bacteria > other Gammaproteobacteria > Cobetia)
Derived from the reference map by orthology, which does not show that the pathway is active here.
Only part of this genome's gene assignments is listed here.

Reaction sequence 1 (genes listed for only part of it)
Step 1: L-Glutamate => L-Glutamyl-tRNA(Glu). tRNA(Glu) + L-Glutamate + ATP <=> L-Glutamyl-tRNA(Glu) + Diphosphate + AMP (R05578, EC 6.1.1.17). Catalysed by glutamyl-tRNA synthetase: gltX (U0O11_02480).
Step 2: L-Glutamyl-tRNA(Glu) => (S)-4-Amino-5-oxopentanoate. L-Glutamyl-tRNA(Glu) + NADPH + H+ <=> (S)-4-Amino-5-oxopentanoate + tRNA(Glu) + NADP+ (R04109, EC 1.2.1.70). Catalysed by glutamyl-tRNA reductase: hemA (U0O11_03235).
Step 3: (S)-4-Amino-5-oxopentanoate => 5-Aminolevulinate. 5-Aminolevulinate <=> (S)-4-Amino-5-oxopentanoate (R02272, EC 5.4.3.8). Catalysed by glutamate-1-semialdehyde 2,1-aminomutase: hemL (U0O11_17505).
Step 4: 5-Aminolevulinate => Porphobilinogen. 2 5-Aminolevulinate <=> Porphobilinogen + 2 H2O (R00036, EC 4.2.1.24). Catalysed by porphobilinogen synthase: hemB (U0O11_15635).
Step 5: Porphobilinogen => Hydroxymethylbilane. 4 Porphobilinogen + H2O <=> Hydroxymethylbilane + 4 Ammonia (R00084, EC 2.5.1.61). Catalysed by hydroxymethylbilane synthase: hemC (U0O11_00565).
Step 6: Hydroxymethylbilane => Uroporphyrinogen III. Reaction R03165.
Step 7: Uroporphyrinogen III => Coproporphyrinogen III. Uroporphyrinogen III <=> Coproporphyrinogen III + 4 CO2 (R03197, EC 4.1.1.37). Catalysed by uroporphyrinogen decarboxylase: hemE (U0O11_00270).
Step 8: Coproporphyrinogen III => Protoporphyrinogen IX. Coproporphyrinogen III + Oxygen <=> Protoporphyrinogen IX + 2 CO2 + 2 H2O (R03220, EC 1.3.3.3). Catalysed by coproporphyrinogen III oxidase: hemF (U0O11_14730).
Step 9: Protoporphyrinogen IX => Protoporphyrin. Protoporphyrinogen IX + 3 Acceptor <=> Protoporphyrin + 3 Reduced acceptor (R12605, EC 1.3.99.-). Catalysed by protoporphyrinogen IX oxidase: hemJ (U0O11_17495).
Step 10: Protoporphyrin => Heme. Protoporphyrin + Fe2+ <=> Heme + 2 H+ (R00310, EC 4.98.1.1). Catalysed by protoporphyrin/coproporphyrin ferrochelatase: hemH (U0O11_01625).

Reaction sequence 2 (genes listed for only part of it)
Step 1: L-Glutamyl-tRNA(Glu) => (S)-4-Amino-5-oxopentanoate. Reaction R04109 (hemA), as in step 2 of reaction sequence 1.
Step 2: (S)-4-Amino-5-oxopentanoate => 5-Aminolevulinate. Reaction R02272 (hemL), as in step 3 of reaction sequence 1.
Step 3: 5-Aminolevulinate => Porphobilinogen. Reaction R00036 (hemB), as in step 4 of reaction sequence 1.
Step 4: Porphobilinogen => Hydroxymethylbilane. Reaction R00084 (hemC), as in step 5 of reaction sequence 1.
Step 5: Hydroxymethylbilane => Uroporphyrinogen III. Reaction R03165.
Step 6: Uroporphyrinogen III => Precorrin 2. 2 S-Adenosyl-L-methionine + Uroporphyrinogen III <=> 2 S-Adenosyl-L-homocysteine + Precorrin 2 (R03194, EC 2.1.1.107). Catalysed by uroporphyrin-III C-methyltransferase / precorrin-2 dehydrogenase / sirohydrochlorin ferrochelatase: cobA (U0O11_03905); uroporphyrin-III C-methyltransferase: cobA (U0O11_15110).
Step 7: Precorrin 2 => Sirohydrochlorin. Precorrin 2 + NAD+ <=> Sirohydrochlorin + NADH + H+ (R03947, EC 1.3.1.76). Catalysed by uroporphyrin-III C-methyltransferase / precorrin-2 dehydrogenase / sirohydrochlorin ferrochelatase: cobA.
Step 8: Sirohydrochlorin => Siroheme. Siroheme + 2 H+ <=> Fe2+ + Sirohydrochlorin (R02864, EC 4.99.1.4). Catalysed by uroporphyrin-III C-methyltransferase / precorrin-2 dehydrogenase / sirohydrochlorin ferrochelatase: cobA.

Further reactions
  Cob(II)yrinate a,c diamide => Adenosyl cobyrinate a,c diamide. 2 ATP + 2 Cob(II)yrinate a,c diamide + [Reduced NADPH---hemoprotein reductase] <=> 2 Triphosphate + 2 Adenosyl cobyrinate a,c diamide + [Oxidized NADPH---hemoprotein reductase] (R12184, EC 2.5.1.17). Catalysed by cob(I)alamin adenosyltransferase: cobO (U0O11_03865).
  Coproporphyrin III => Fe-coproporphyrin III. Fe-coproporphyrin III + 2 H+ <=> Coproporphyrin III + Fe2+ (R11329, EC 4.99.1.9). Catalysed by protoporphyrin/coproporphyrin ferrochelatase: hemH.
  Cob(I)yrinate a,c diamide => Adenosyl cobyrinate a,c diamide. Cob(I)yrinate a,c diamide + ATP <=> Adenosyl cobyrinate a,c diamide + Triphosphate (R05220, EC 2.5.1.17). Catalysed by cob(I)alamin adenosyltransferase: cobO.
  Uroporphyrinogen I => Coproporphyrinogen I. Uroporphyrinogen I <=> Coproporphyrinogen I + 4 CO2 (R04972, EC 4.1.1.37). Catalysed by uroporphyrinogen decarboxylase: hemE.
  Fe2+ => Fe3+. Oxygen + 4 Fe2+ + 4 H+ <=> 4 Fe3+ + 2 H2O (R00078, EC 1.16.3.1). Catalysed by bacterioferritin: bfr (U0O11_01405).
  Heme => Heme O. Heme + H2O + trans,trans-Farnesyl diphosphate <=> Heme O + Diphosphate (R07411, EC 2.5.1.141). Catalysed by heme o synthase: cyoE (U0O11_02185).
  Heme O => Heme A. Heme O + H2O + 2 Acceptor <=> Heme A + 2 Reduced acceptor (R07412, EC 1.17.99.9). Catalysed by heme a synthase: U0O11_04800.
  Cob(I)alamin => Cobamide coenzyme. ATP + Cob(I)alamin <=> Triphosphate + Cobamide coenzyme (R01492, EC 2.5.1.17). Catalysed by cob(I)alamin adenosyltransferase: cobO.
  Cobinamide => Adenosyl cobinamide. ATP + Cobinamide <=> Triphosphate + Adenosyl cobinamide (R07268, EC 2.5.1.17). Catalysed by cob(I)alamin adenosyltransferase: cobO.

Name of this pathway: Porphyrin metabolism - Cobetia sp. D5
KEGG pathway cobd00860
Class: Metabolism > Metabolism of cofactors and vitamins

Porphyrins are a group of chemical compounds with the backbone ring structure consisting of four linked pyrrole units. Metal complexes of porphyrins, as well as those of corrinoids with the one-carbon shorter ring structure, play important biological roles. They include iron-containing heme, magnesium-containing chlorophyll, nickel-containing coenzyme F430 and cobalt-containing cobamide (such as vitamin B12 coenzyme) as shown in this map.

Modules complete in this genome
  Heme biosynthesis, plants and bacteria, glutamate => heme (M00121)
